Peptide metabolism in Streptococcus agalactiae 2603V R
Subsystem of AGORA2 Streptococcus agalactiae 2603V R, a genome-scale metabolic model of Streptococcus agalactiae 2603V R, version 2.01. It holds 18 reactions and 2 genes.

1. Hydrolysis of L-alanyl-L-aspartate, EC 3.4.11.23
   L-alanyl-L-aspartate + H2O <-> L-alanine + L-aspartate  (cytosol)
   Genes: SAG0846 or NP_687861.1

2. Hydrolysis of L-alanyl-L-glutamine, EC 3.4.11.23
   L-alanyl-L-glutamine + H2O <-> L-alanine + L-glutamine  (cytosol)
   Genes: NP_687861.1 or SAG0846

3. Hydrolysis of L-alanyl-L-glutamate, EC 3.4.11.23
   L-alanyl-L-glutamate + H2O <-> L-alanine + L-glutamate  (cytosol)
   Genes: NP_687861.1 or SAG0846

4. Hydrolysis of L-alanylglycine, EC 3.4.11.23
   L-alanylglycine + H2O <-> L-alanine + Glycine  (cytosol)
   Genes: NP_687861.1 or SAG0846

5. Hydrolysis of L-alanyl-L-histidine, EC 3.4.11.23
   L-alanyl-L-histidine + H2O <-> L-alanine + L-histidine  (cytosol)
   Genes: SAG0846 or NP_687861.1

6. Hydrolysis of L-alanyl-L-leucine, EC 3.4.11.23
   L-alanyl-L-leucine + H2O <-> L-alanine + L-leucine  (cytosol)
   Genes: SAG0846 or NP_687861.1

7. Hydrolysis of L-alanyl-L-threonine, EC 3.4.11.23
   L-alanyl-L-threonine + H2O <-> L-alanine + L-threonine  (cytosol)
   Genes: SAG0846 or NP_687861.1

8. Hydrolysis of L-methionyl-L-alanine, EC 3.4.11.23
   H2O + L-methionyl-L-alanine <-> L-alanine + L-methionine  (cytosol)
   Genes: NP_687861.1 or SAG0846

9. Hydrolysis of Glycyl-L-methionine, EC 3.4.11.23
   Glycyl-L-methionine + H2O <-> Glycine + L-methionine  (cytosol)
   Genes: NP_687861.1 or SAG0846

10. Hydrolysis of Glycyl-L-asparagine, EC 3.4.11.23
   Glycyl-L-asparagine + H2O <-> L-asparagine + Glycine  (cytosol)
   Genes: SAG0846 or NP_687861.1

11. Hydrolysis of Glycyl-L-aspartate, EC 3.4.11.23
   Glycyl-L-aspartate + H2O <-> L-aspartate + Glycine  (cytosol)
   Genes: NP_687861.1 or SAG0846

12. Hydrolysis of Glycyl-L-glutamine, EC 3.4.11.23
   Glycyl-L-glutamine + H2O <-> L-glutamine + Glycine  (cytosol)
   Genes: NP_687861.1 or SAG0846

13. Hydrolysis of Glycyl-L-glutamate, EC 3.4.11.23
   Glycyl-L-glutamate + H2O <-> L-glutamate + Glycine  (cytosol)
   Genes: SAG0846 or NP_687861.1

14. Hydrolysis of Glycylleucine, EC 3.4.11.2
   Glycylleucine + H2O <-> Glycine + L-leucine  (cytosol)
   Genes: SAG0846 or NP_687861.1

15. Hydrolysis of Glycylphenylalanine, EC 3.4.11.2
   Glycylphenylalanine + H2O <-> Glycine + L-phenylalanine  (cytosol)
   Genes: SAG0846 or NP_687861.1

16. Hydrolysis of Prolylglycine, EC 3.4.13.18
   Glycylproline + H2O <-> Glycine + L-proline  (cytosol)
   Genes: SAG0846 or NP_687861.1

17. Hydrolysis of Glycyl-L-tyrosine, EC 3.4.11.23
   Glycyl-L-tyrosine + H2O <-> Glycine + L-tyrosine  (cytosol)
   Genes: NP_687861.1 or SAG0846

18. Gly-Cys aminopeptidase
   Gly-Cys + H2O -> L-cysteine + Glycine  (cytosol)
   Genes: NP_687861.1 or SAG0846